eciSM966_batch (ecModels, model): Inositol phosphate metabolism
Organism: an organism that the file does not name
32 reactions and 17 genes.

reaction | equation | compartment | EC | gene rule | PMID
CDP-diacylglycerol:myo-inositol 3-phosphatidyltransferase (No1) | CDP-diacylglycerol + myo-inositol + 0.00061275 prot_W0TDE8 => 1-phosphatidyl-1D-myo-inositol + CMP + H+ | cytoplasm | - | PIS1 | -
ATP:1-Phosphatidyl-1D-myo-inositol 4-phosphotransferase (arm) | 1-phosphatidyl-1D-myo-inositol + ATP => pmet_r_0148 | cytoplasm | - | LSB6 or PIK1 or STT4 | -
ATP:1-Phosphatidyl-1D-myo-inositol 4-phosphotransferase (No1) | pmet_r_0148 + 0.00010028 prot_W0T7R3 => 1-phosphatidyl-1D-myo-inositol 4-phosphate + ADP + H+ | cytoplasm | - | LSB6 | -
ATP:1-phosphatidyl-1D-myo-inositol-4-phosphate 5-phosphotransferase (No1) | 1-phosphatidyl-1D-myo-inositol 4-phosphate + ATP + 0.00015525 prot_W0TCL8 => 1-phosphatidyl-D-myo-inositol 4,5-bisphosphate + ADP + H+ | cytoplasm | - | MSS4 | -
1-Phosphatidyl-1D-myo-inositol-4,5-bisphosphate inositoltrisphosphohydrolase (arm) | 1-phosphatidyl-D-myo-inositol 4,5-bisphosphate + H2O => pmet_r_0151 | cytoplasm | - | KLMA_80017 or plc1 | -
1-Phosphatidyl-1D-myo-inositol-4,5-bisphosphate inositoltrisphosphohydrolase (No1) | pmet_r_0151 + 3.2023e-07 prot_W0TH02 => 1,2-diacyl-sn-glycerol + 1D-myo-inositol 1,4,5-trisphosphate + H+ | cytoplasm | - | KLMA_80017 | -
ATP:1D-myo-inositol-1,4,5-trisphosphate 6-phosphotransferase (No1) | 1D-myo-inositol 1,4,5-trisphosphate + ATP + 7.8468e-07 prot_W0TCN9 => 1D-myo-inositol 1,4,5,6-tetrakisphosphate + ADP + H+ | cytoplasm | - | ARG82 | -
ATP:1D-myo-inositol-1,4,5-trisphosphate 6-phosphotransferase (No1) | 1D-myo-inositol 1,4,5,6-tetrakisphosphate + ATP + 7.8468e-07 prot_W0TCN9 => ADP + H+ + myo-inositol 1,3,4,5,6-pentakisphosphate | cytoplasm | - | ARG82 | -
ATP:1D-myo-inositol-1,4,5-trisphosphate 6-phosphotransferase (reversible) (No1) | ADP + H+ + myo-inositol 1,3,4,5,6-pentakisphosphate + 2.8842e-07 prot_W0TCN9 => 1D-myo-inositol 1,4,5,6-tetrakisphosphate + ATP | cytoplasm | - | ARG82 | -
ATP:1D-myo-inositol-1,4,5-trisphosphate 6-phosphotransferase (reversible) (No1) | 1D-myo-inositol 1,4,5,6-tetrakisphosphate + ADP + H+ + 2.8842e-07 prot_W0TCN9 => 1D-myo-inositol 1,4,5-trisphosphate + ATP | cytoplasm | - | ARG82 | -
1-Phosphatidyl-1D-myo-inositol-4,5-bisphosphate inositoltrisphosphohydrolase (reversible) (arm) | 1,2-diacyl-sn-glycerol + 1D-myo-inositol 1,4,5-trisphosphate + H+ => pmet_r_0151_REV | cytoplasm | - | KLMA_80017 or plc1 | -
1-Phosphatidyl-1D-myo-inositol-4,5-bisphosphate inositoltrisphosphohydrolase (reversible) (No1) | 3.2023e-07 prot_W0TH02 + pmet_r_0151_REV => 1-phosphatidyl-D-myo-inositol 4,5-bisphosphate + H2O | cytoplasm | - | KLMA_80017 | -
Phosphatidyl-myo-inositol-4,5-bisphosphate 4-phosphohydrolase (arm) | 1-phosphatidyl-D-myo-inositol 4,5-bisphosphate + H2O => pmet_r_0153 | cytoplasm | - | INP51 or INP53 or INP54 | -
Phosphatidyl-myo-inositol-4,5-bisphosphate 4-phosphohydrolase (No1) | pmet_r_0153 + 2.5253e-05 prot_W0TDA7 => 1-phosphatidyl-1D-myo-inositol 4-phosphate + phosphate | cytoplasm | - | INP51 | -
Phosphatidyl-myo-inositol-4,5-bisphosphate 4-phosphohydrolase (No2) | pmet_r_0153 + 2.5253e-05 prot_W0TEM2 => 1-phosphatidyl-1D-myo-inositol 4-phosphate + phosphate | cytoplasm | - | INP53 | -
Phosphatidyl-myo-inositol-4,5-bisphosphate 4-phosphohydrolase (No3) | pmet_r_0153 + 2.5253e-05 prot_W0TD54 => 1-phosphatidyl-1D-myo-inositol 4-phosphate + phosphate | cytoplasm | - | INP54 | -
Phosphatidylinositol-3,4,5-trisphosphate 3-phosphohydrolase (reversible) (No1) | 1-phosphatidyl-D-myo-inositol 4,5-bisphosphate + phosphate + 0.0023148 prot_W0TFE9 => H2O + phosphatidylinositol-3,4,5-trisphosphate | cytoplasm | - | TEP1 | -
Phosphatidylinositol-3,4,5-trisphosphate 3-phosphohydrolase (No1) | H2O + phosphatidylinositol-3,4,5-trisphosphate + 0.0023148 prot_W0TFE9 => 1-phosphatidyl-D-myo-inositol 4,5-bisphosphate + phosphate | cytoplasm | - | TEP1 | -
1-Phosphatidyl-1D-myo-inositol-4,5-bisphosphate inositoltrisphosphohydrolase (reversible) (No2) | 3.2023e-07 prot_W0TJL8 + pmet_r_0151_REV => 1-phosphatidyl-D-myo-inositol 4,5-bisphosphate + H2O | cytoplasm | - | plc1 | -
1-Phosphatidyl-1D-myo-inositol-4,5-bisphosphate inositoltrisphosphohydrolase (No2) | pmet_r_0151 + 3.2023e-07 prot_W0TJL8 => 1,2-diacyl-sn-glycerol + 1D-myo-inositol 1,4,5-trisphosphate + H+ | cytoplasm | - | plc1 | -
ATP:1-Phosphatidyl-1D-myo-inositol 4-phosphotransferase (No2) | pmet_r_0148 + 0.00010028 prot_W0T2U3 => 1-phosphatidyl-1D-myo-inositol 4-phosphate + ADP + H+ | cytoplasm | - | PIK1 | -
ATP:1-Phosphatidyl-1D-myo-inositol 4-phosphotransferase (No3) | pmet_r_0148 + 0.00010028 prot_W0TBX3 => 1-phosphatidyl-1D-myo-inositol 4-phosphate + ADP + H+ | cytoplasm | - | STT4 | -
ATP:1-phosphatidyl-1D-myo-inositol 3-phosphotransferase (No1) | 1-phosphatidyl-1D-myo-inositol + ATP + 0.00035088 prot_W0TGI7 => 1-phosphatidyl-1D-myo-inositol 3-phosphate + ADP + H+ | cytoplasm | - | VPS34 | -
1-Phosphatidyl-1D-myo-inositol 3-phosphate 3-phosphohydrolase (arm) | 1-phosphatidyl-1D-myo-inositol 3-phosphate + H2O => pmet_r_0150 | cytoplasm | - | SAC1 or YMR1 | -
1-Phosphatidyl-1D-myo-inositol 3-phosphate 3-phosphohydrolase (No1) | 2.9869e-06 prot_W0T8G6 + pmet_r_0150 => 1-phosphatidyl-1D-myo-inositol + phosphate | cytoplasm | - | SAC1 | -
1-Phosphatidyl-1D-myo-inositol 3-phosphate 3-phosphohydrolase (No2) | 2.9869e-06 prot_W0TF20 + pmet_r_0150 => 1-phosphatidyl-1D-myo-inositol + phosphate | cytoplasm | - | YMR1 | -
ATP:1-phosphatidyl-1D-myo-inositol-3-phosphate 5-phosphotransferase (No1) | 1-phosphatidyl-1D-myo-inositol 3-phosphate + ATP + 4.9781e-06 prot_W0T809 => 1-phosphatidyl-1D-myo-inositol 3,5-bisphosphate + ADP + H+ | cytoplasm | - | FAB1 | -
ATP:1-phosphatidyl-1D-myo-inositol-3-phosphate 5-phosphotransferase (reversible) (No1) | 1-phosphatidyl-1D-myo-inositol 3,5-bisphosphate + ADP + H+ + 5.8357e-06 prot_W0T809 => 1-phosphatidyl-1D-myo-inositol 3-phosphate + ATP | cytoplasm | - | FAB1 | -
D-myo-Inositol-1,3-bisphosphate 3-phosphohydrolase (arm) | D-myo-inositol 1,3-bisphosphate + H2O => pmet_r_0147 | cytoplasm | - | SAC1 or YMR1 | -
D-myo-Inositol-1,3-bisphosphate 3-phosphohydrolase (No1) | pmet_r_0147 + 2.9869e-06 prot_W0T8G6 => 1D-myo-inositol 1-phosphate + phosphate | cytoplasm | - | SAC1 | -
D-myo-Inositol-1,3-bisphosphate 3-phosphohydrolase (No2) | pmet_r_0147 + 2.9869e-06 prot_W0TF20 => 1D-myo-inositol 1-phosphate + phosphate | cytoplasm | - | YMR1 | -
ATP:1D-myo-inositol 1,3,4,5,6-pentakisphosphate 2-phosphotransferase (No1) | ADP + H+ + myo-inositol hexakisphosphate + 0.00037844 prot_W0TGM3 => ATP + myo-inositol 1,3,4,5,6-pentakisphosphate | cytoplasm | - | IPK1 | -

Genes: PIS1, SAC1, YMR1, LSB6, PIK1, STT4, VPS34, KLMA_80017, plc1, MSS4, INP51, INP53, INP54, TEP1, IPK1, ARG82, FAB1